. (ModelSEED/MicrobiomeNotebooks): Fatty Acid Degradation
Organism: Alistipes onderdonkii WAL 8169 = DSM 19147
8 reactions and 1 gene.
The model file names no subsystems; reactions are grouped by the subsystem or pathway that their identifiers have in BiGG, VMH, KEGG or MetaCyc, so a group may be only a fragment of its pathway.

1. Octanoyl-CoA:oxygen 2-oxidoreductase (rxn02679_c0), EC 1.3.3.6, 1.3.99.-, 1.3.99.13
   FAD + H+ + Octanoyl-CoA ⇌ FADH2 + (2E)-Octenoyl-CoA  (cytosol)
   Genes: EMIPPF_13110

2. Lauroyl-CoA:(acceptor) 2,3-oxidoreductase (rxn02720_c0), EC 1.3.3.6, 1.3.99.-, 1.3.99.13
   FAD + H+ + Lauroyl-CoA ⇌ FADH2 + (2E)-Dodecenoyl-CoA  (cytosol)
   Genes: EMIPPF_13110

3. Decanoyl-CoA:(acceptor) 2,3-oxidoreductase (rxn03253_c0), EC 1.3.3.6, 1.3.99.-, 1.3.99.13
   FAD + H+ + Decanoyl-CoA ⇌ FADH2 + (2E)-Decenoyl-CoA  (cytosol)
   Genes: EMIPPF_13110

4. Glutaryl-CoA:(acceptor) 2,3-oxidoreductase (decarboxylating) (rxn01802_c0), EC 1.3.99.7
   FAD + H+ + Glutaryl-CoA → CO2 + Crotonyl-CoA + FADH2  (cytosol)
   Genes: EMIPPF_13110

5. Butanoyl-CoA:oxygen 2-oxidoreductase (rxn00872_c0), EC 1.3.3.6, 1.3.8.1, 1.3.99.-
   Crotonyl-CoA + FADH2 → FAD + H+ + Butyryl-CoA  (cytosol)
   Genes: EMIPPF_13110

6. Tetradecanoyl-CoA:(acceptor) 2,3-oxidoreductase (rxn02803_c0), EC 1.3.3.6, 1.3.99.-, 1.3.99.13
   FAD + H+ + Myristoyl-CoA ⇌ FADH2 + (2E)-Tetradecenoyl-CoA  (cytosol)
   Genes: EMIPPF_13110

7. Palmitoyl-CoA:oxygen 2-oxidoreductase (rxn00946_c0), EC 1.3.3.6, 1.3.8.9, 1.3.99.-
   FAD + H+ + Palmitoyl-CoA ⇌ FADH2 + (2E)-Hexadecenoyl-CoA  (cytosol)
   Genes: EMIPPF_13110

8. Hexanoyl-CoA:(acceptor) 2,3-oxidoreductase (rxn03251_c0), EC 1.3.3.6, 1.3.8.1, 1.3.99.-
   FAD + H+ + Hexanoyl-CoA ⇌ FADH2 + (2E)-Hexenoyl-CoA  (cytosol)
   Genes: EMIPPF_13110